Pathway: Pentose and glucuronate interconversions - Priestia megaterium DSM 319
KEGG pathway bmd00040
Organism: Priestia megaterium DSM 319 (Prokaryotes > Bacteria > Bacilli > Priestia)
Genes are placed on KEGG's reference pathway by orthology. The organism may not use every step.
Class: Metabolism > Carbohydrate metabolism

[Reactions]
UDP-glucose <=> UDP-glucuronate. UDP-glucose + H2O + 2 NAD+ <=> UDP-glucuronate + 2 NADH + 2 H+ (R00286, EC 1.1.1.22). Catalysed by UDPglucose 6-dehydrogenase: BMD_1122.
Xylitol <=> D-Xylulose. Xylitol + NAD+ <=> D-Xylulose + NADH + H+ (R01896, EC 1.1.1.14). Catalysed by L-iditol 2-dehydrogenase: gutB (BMD_3588).
D-Xylulose <=> D-Xylulose 5-phosphate. ATP + D-Xylulose <=> ADP + D-Xylulose 5-phosphate (R01639, EC 2.7.1.17). Catalysed by xylulokinase: xylB (BMD_1859).
D-Glucose 1-phosphate => UDP-glucose. UTP + D-Glucose 1-phosphate <=> Diphosphate + UDP-glucose (R00289, EC 2.7.7.9). Catalysed by UTP--glucose-1-phosphate uridylyltransferase: galU (BMD_1114), galU (BMD_1126), galU (BMD_1482), gtaB (BMD_2073), galU (BMD_5117).
D-Glucuronate <=> D-Fructuronate (R01482, EC 5.3.1.12). Catalysed by glucuronate isomerase: uxaC (BMD_3425).
D-Galacturonate <=> D-Tagaturonate (R01983, EC 5.3.1.12). Catalysed by glucuronate isomerase: uxaC.
2,5-Dioxopentanoate => 2-Oxoglutarate. 2,5-Dioxopentanoate + NAD+ + H2O <=> 2-Oxoglutarate + NADH + H+ (R11768, EC 1.2.1.-). Catalysed by alpha-ketoglutaric semialdehyde dehydrogenase: BMD_2336.
D-Xylose <=> D-Xylulose (R01432, EC 5.3.1.5). Catalysed by xylose isomerase: xylA (BMD_1858).
2-Dehydro-3-deoxy-D-gluconate <=> (4S)-4,6-Dihydroxy-2,5-dioxohexanoate. 2-Dehydro-3-deoxy-D-gluconate + NAD+ <=> (4S)-4,6-Dihydroxy-2,5-dioxohexanoate + NADH + H+ (R01542, EC 1.1.1.127). Catalysed by 2-dehydro-3-deoxy-D-gluconate 5-dehydrogenase: BMD_1659, kduD (BMD_2852).
D-Ribulose 5-phosphate <=> D-Xylulose 5-phosphate (R01529, EC 5.1.3.1). Catalysed by ribulose-phosphate 3-epimerase: rpe (BMD_4220).
L-Arabinose <=> L-Ribulose (R01761, EC 5.3.1.4). Catalysed by L-arabinose isomerase: araA (BMD_3530).
L-Ribulose 5-phosphate <=> D-Xylulose 5-phosphate (R05850, EC 5.1.3.4). Catalysed by L-ribulose-5-phosphate 4-epimerase: araD (BMD_3531).
